Citric Acid Cycle in an organism or community that the file does not name
Subsystem of ModelinRefCondition_mercppyr_c (bgoli/cbmpy-dev), a genome-scale metabolic model of an organism or community that the file does not name. It holds 7 reactions.
The model file names no subsystems; reactions are grouped by the subsystem or pathway that their identifiers have in BiGG, VMH, KEGG or MetaCyc, so a group may be only a fragment of its pathway.

1. isocitrate dehydrogenase (NADP) (ICDHy)
   NADP+ + Isocitrate -> CO2 + NADPH + 2-Oxoglutarate  (cytosol)

2. 2 oxoglutarate decarboxylase (OXGDC), EC 4.1.1.71
   2-Oxoglutarate + H+ -> CO2 + Succinic semialdehyde  (cytosol)

3. Succinate dehydrogenase (SUCD1), EC 1.3.5.1
   Succinate [cytosol] + FAD [cytosol] <-> FADH2 [extracellular space] + Fumarate [cytosol]

4. fumarase (FUM), EC 4.2.1.2
   H2O + Fumarate <-> L-Malate  (cytosol)

5. malate dehydrogenase (MDH), EC 1.1.1.299, 1.1.1.37
   NAD+ + L-Malate <-> H+ + NADH + Oxaloacetate  (cytosol)

6. citrate synthase (CS), EC 2.3.3.1, 2.3.3.16, 2.3.3.3
   H2O + Acetyl-CoA + Oxaloacetate -> H+ + CoA + Citrate  (cytosol)

7. succinyl-CoA synthetase (ADP-forming) (SUCOAS), EC 6.2.1.5
   ATP + CoA + Succinate <-> ADP + Phosphate + Succinyl-CoA  (cytosol)